Cardiolipin Biosynthesis CL(i-13:0/a-15:0/i-12:0/i-14:0) (SMP0055702, PW056619)

Organism: Homo sapiens
Category: Disease

Description:
Cardiolipin (CL) is an important component of the inner mitochondrial membrane where it constitutes about 20% of the total lipid composition. It is essential for the optimal function of numerous enzymes that are involved in mitochondrial energy metabolism. (Wikipedia) Cardiolipin biosynthesis occurs mainly in the mitochondria, but there also exists an alternative synthesis route for CDP-diacylglycerol that takes place in the endoplasmic reticulum. This second route may supplement this pathway. All membrane-localized enzymes are coloured dark green in the image. First, dihydroxyacetone phosphate (or glycerone phosphate) from glycolysis is used by the cytosolic enzyme glycerol-3-phosphate dehydrogenase [NAD(+)] to synthesize sn-glycerol 3-phosphate. Second, the mitochondrial outer membrane enzyme glycerol-3-phosphate acyltransferase esterifies an acyl-group to the sn-1 position of sn-glycerol 3-phosphate to form 1-acyl-sn-glycerol 3-phosphate (lysophosphatidic acid or LPA). Third, the enzyme 1-acyl-sn-glycerol-3-phosphate acyltransferase converts LPA into phosphatidic acid (PA or 1,2-diacyl-sn-glycerol 3-phosphate) by esterifying an acyl-group to the sn-2 position of the glycerol backbone. PA is then transferred to the inner mitochondrial membrane to continue cardiolipin synthesis. Fourth, magnesium-dependent phosphatidate cytidylyltransferase catalyzes the conversion of PA into CDP-diacylglycerol. Fifth, CDP-diacylglycerol--glycerol-3-phosphate 3-phosphatidyltransferase synthesizes phosphatidylglycerophosphate (PGP). Sixth, phosphatidylglycerophosphatase and protein-tyrosine phosphatase dephosphorylates PGP to form phosphatidylglycerol (PG). Last, cardiolipin synthase catalyzes the synthesis of cardiolipin by transferring a phosphatidyl group from a second CDP-diacylglycerol to PG. It requires a divalent metal cation cofactor. Newly synthesized cardiolipins undergo remodeling, a process carried out by the enzyme tafazzin. A mutated tafazzin gene disrupts this post-synthetic remodeling and causes Barth syndrome (BTHS), an X-linked human disease (PMID: 16973164). BTHS patients seem to lack acyl specificity and consequently, many potential cardiolipin species can exist (PMID: 16226238).

Reactions:
1. NADH + Dihydroxyacetone phosphate + Hydrogen Ion => NAD + Glycerol 3-phosphate; enzyme: Glycerol-3-phosphate dehydrogenase [NAD(+)], cytoplasmic (GPD1)
2. Isotridecanoyl-CoA + Glycerol 3-phosphate => Coenzyme A + LPA(i-13:0/0:0); enzyme: Glycerol-3-phosphate acyltransferase 1, mitochondrial (GPAM)
3. LPA(i-13:0/0:0) + Anteisopentadecanoyl-CoA => Coenzyme A + PA(i-13:0/a-15:0); enzyme: 1-acyl-sn-glycerol-3-phosphate acyltransferase epsilon (AGPAT5)
4. Cytidine triphosphate + PA(i-13:0/a-15:0) => CDP-DG(i-13:0/a-15:0) + Pyrophosphate; enzyme: Phosphatidate cytidylyltransferase 2 (CDS2); EC 2.7.7.41
5. CDP-DG(i-13:0/a-15:0) + Glycerol 3-phosphate => PGP(i-13:0/a-15:0) + Cytidine monophosphate; enzyme: CDP-diacylglycerol--glycerol-3-phosphate 3-phosphatidyltransferase, mitochondrial (PGS1); EC 2.7.8.5
6. PGP(i-13:0/a-15:0) + Water => PG(i-13:0/a-15:0) + Phosphate; enzyme: Phosphatidylglycerophosphatase and protein-tyrosine phosphatase 1 (PTPMT1)
7. PG(i-13:0/a-15:0) + CDP-DG(i-12:0/i-14:0) => Cytidine monophosphate + CL(i-13:0/a-15:0/i-12:0/i-14:0); enzyme: Cardiolipin synthase (CRLS1)

Linked pathways:
Glycolysis via Dihydroxyacetone phosphate

Proteins:
Phosphatidate cytidylyltransferase 2 (CDS2, O95674); Cardiolipin synthase (CRLS1, Q9UJA2); CDP-diacylglycerol--glycerol-3-phosphate 3-phosphatidyltransferase, mitochondrial (PGS1, Q32NB8); Glycerol-3-phosphate acyltransferase 1, mitochondrial (GPAM, Q9HCL2); Glycerol-3-phosphate dehydrogenase [NAD(+)], cytoplasmic (GPD1, P21695); Phosphatidylglycerophosphatase and protein-tyrosine phosphatase 1 (PTPMT1, Q8WUK0); 1-acyl-sn-glycerol-3-phosphate acyltransferase epsilon (AGPAT5, Q9NUQ2)

Metabolites:
Anteisopentadecanoyl-CoA; CDP-DG(i-12:0/i-14:0); CDP-DG(i-13:0/a-15:0); CL(i-13:0/a-15:0/i-12:0/i-14:0); Coenzyme A; Cytidine monophosphate; Cytidine triphosphate; Dihydroxyacetone phosphate; Glycerol 3-phosphate; Hydrogen Ion; Isotridecanoyl-CoA; LPA(i-13:0/0:0); NAD; NADH; PA(i-13:0/a-15:0); PG(i-13:0/a-15:0); PGP(i-13:0/a-15:0); Phosphate; Pyrophosphate; Water

References:
PMID 16678169, PMID 21173190, PMID 22409430, PMID 18238778, PMID 16460752, PMID 24549054, PMID 7772607, PMID 14702039, PMID 17974005